Path2Models BMID000000141069: Limonene and pinene degradation
Organism: Salmonella enterica subsp. arizonae serovar 62:z4,z23:- str. RSK2980
2 reactions and 2 genes.
The model assigns no subsystems; reactions are grouped by the KEGG pathway of their KEGG reaction, so a group may be only a fragment of its pathway. Arrows are two-way because the pipeline did not curate directions.

1. trans-2-Methyl-5-isopropylhexa-2,5-dienoyl-CoA hydro-lyase (MNXR4971_i), EC 4.2.1.17
   3-Hydroxy-2,6-dimethyl-5-methylene-heptanoyl-CoA ⇌ trans-2-Methyl-5-isopropylhexa-2,5-dienoyl-CoA + H2O  (intracellular)
   Genes: SARI_00511 or SARI_03676
   KEGG R06412

2. cis-2-Methyl-5-isopropylhexa-2,5-dienoyl-CoA hydro-lyase (MNXR1023_i), EC 4.2.1.17
   3-Hydroxy-2,6-dimethyl-5-methylene-heptanoyl-CoA ⇌ cis-2-Methyl-5-isopropylhexa-2,5-dienoyl-CoA + H2O  (intracellular)
   Genes: SARI_00511 or SARI_03676
   KEGG R06411

Genes: SARI_00511, SARI_03676